# Metabolic pathways - Acidithiobacillus ferrooxidans ATCC 53993 (part 4 of 6)
KEGG pathway afe01100
Organism: Acidithiobacillus ferrooxidans ATCC 53993 (Prokaryotes > Bacteria > other Pseudomonadota > Acidithiobacillus)
Derived from the reference map by orthology, which does not show that the pathway is active here.

C5 isoprenoid biosynthesis, non-mevalonate pathway (module M00096, partly present)
Step 3: 2-C-Methyl-D-erythritol 4-phosphate <=> 4-(Cytidine 5'-diphospho)-2-C-methyl-D-erythritol. 2-C-Methyl-D-erythritol 4-phosphate + CTP <=> 4-(Cytidine 5'-diphospho)-2-C-methyl-D-erythritol + Diphosphate (R05633, EC 2.7.7.60). Catalysed by 2-C-methyl-D-erythritol 4-phosphate cytidylyltransferase: Lferr_0540.
Step 4: 4-(Cytidine 5'-diphospho)-2-C-methyl-D-erythritol <=> 2-Phospho-4-(cytidine 5'-diphospho)-2-C-methyl-D-erythritol. 4-(Cytidine 5'-diphospho)-2-C-methyl-D-erythritol + ATP <=> 2-Phospho-4-(cytidine 5'-diphospho)-2-C-methyl-D-erythritol + ADP (R05634, EC 2.7.1.148). Catalysed by 4-diphosphocytidyl-2-C-methyl-D-erythritol kinase: Lferr_2384.
Step 5: 2-Phospho-4-(cytidine 5'-diphospho)-2-C-methyl-D-erythritol <=> 2-C-Methyl-D-erythritol 2,4-cyclodiphosphate. 2-Phospho-4-(cytidine 5'-diphospho)-2-C-methyl-D-erythritol <=> 2-C-Methyl-D-erythritol 2,4-cyclodiphosphate + CMP (R05637, EC 4.6.1.12). Catalysed by 2-C-methyl-D-erythritol 2,4-cyclodiphosphate synthase: Lferr_0541.
Step 6: 2-C-Methyl-D-erythritol 2,4-cyclodiphosphate <=> 1-Hydroxy-2-methyl-2-butenyl 4-diphosphate. 2-C-Methyl-D-erythritol 2,4-cyclodiphosphate + 2 Reduced ferredoxin <=> 1-Hydroxy-2-methyl-2-butenyl 4-diphosphate + H2O + 2 Oxidized ferredoxin (R08689, EC 1.17.7.1). Catalysed by (E)-4-hydroxy-3-methylbut-2-enyl-diphosphate synthase: Lferr_1605. Alternatively: 1-Hydroxy-2-methyl-2-butenyl 4-diphosphate + H2O + Oxidized flavodoxin <=> 2-C-Methyl-D-erythritol 2,4-cyclodiphosphate + Reduced flavodoxin (R10859, EC 1.17.7.3). Catalysed by (E)-4-hydroxy-3-methylbut-2-enyl-diphosphate synthase: Lferr_1605.
Step 7: 1-Hydroxy-2-methyl-2-butenyl 4-diphosphate <=> Isopentenyl diphosphate. 1-Hydroxy-2-methyl-2-butenyl 4-diphosphate + 2 Reduced ferredoxin + 2 H+ <=> Isopentenyl diphosphate + 2 Oxidized ferredoxin + H2O (R05884, EC 1.17.7.4). Catalysed by 4-hydroxy-3-methylbut-2-en-1-yl diphosphate reductase: Lferr_2858.
Step 8: Isopentenyl diphosphate <=> Dimethylallyl diphosphate. Reaction R01123. No gene is listed for this step.

Heme biosynthesis, bacteria, glutamyl-tRNA => coproporphyrin III => heme (module M00926, partly present)
Step 1: L-Glutamyl-tRNA(Glu) <=> (S)-4-Amino-5-oxopentanoate. Reaction R04109 (Lferr_2381), as in step 2 of module M00121.
Step 2: (S)-4-Amino-5-oxopentanoate <=> 5-Aminolevulinate. Reaction R02272 (Lferr_2901), as in step 3 of module M00121.
Step 3: 5-Aminolevulinate <=> Porphobilinogen. Reaction R00036 (Lferr_2896), as in step 4 of module M00121.
Step 4: Porphobilinogen <=> Hydroxymethylbilane. Reaction R00084 (Lferr_2898), as in step 5 of module M00121.
Step 5: Hydroxymethylbilane <=> Uroporphyrinogen III. Reaction R03165. No gene is listed for this step.
Step 6: Uroporphyrinogen III <=> Coproporphyrinogen III. Reaction R03197 (Lferr_0876), as in step 7 of module M00121.
Step 7: Coproporphyrinogen III <=> Coproporphyrin III. Coproporphyrinogen III + 3 Oxygen <=> Coproporphyrin III + 3 Hydrogen peroxide (R04178, EC 1.3.3.15). Catalysed by protoporphyrinogen/coproporphyrinogen III oxidase: Lferr_0152, Lferr_0724.
Step 8: Coproporphyrin III <=> Fe-coproporphyrin III. Fe-coproporphyrin III + 2 H+ <=> Coproporphyrin III + Fe2+ (R11329, EC 4.99.1.9). Catalysed by protoporphyrin/coproporphyrin ferrochelatase: Lferr_0358.
Step 9: Fe-coproporphyrin III <=> Heme. Reaction R11522. No gene is listed for this step.

PreQ1 biosynthesis, GTP => 7-Aminomethyl-7-deazaguanine (module M00988, partly present)
Step 1: GTP <=> Formamidopyrimidine nucleoside triphosphate. Reaction R00428 (Lferr_1641), as in step 1 of module M00126.
Step 2: Formamidopyrimidine nucleoside triphosphate <=> 2,5-Diaminopyrimidine nucleoside triphosphate. Reaction R05046 (Lferr_1641), as in step 2 of module M00126.
Step 3: 2,5-Diaminopyrimidine nucleoside triphosphate <=> 2,5-Diamino-6-(5'-triphosphoryl-3',4'-trihydroxy-2'-oxopentyl)-amino-4-oxopyrimidine. Reaction R05048 (Lferr_1641), as in step 3 of module M00126.
Step 4: 2,5-Diamino-6-(5'-triphosphoryl-3',4'-trihydroxy-2'-oxopentyl)-amino-4-oxopyrimidine <=> 7,8-Dihydroneopterin 3'-triphosphate. Reaction R04639 (Lferr_1641), as in step 4 of module M00126.
Step 5: 7,8-Dihydroneopterin 3'-triphosphate <=> 6-Carboxy-5,6,7,8-tetrahydropterin. Reaction R09959. No gene is listed for this step.
Step 6: 6-Carboxy-5,6,7,8-tetrahydropterin <=> 7-Carboxy-7-carbaguanine. 6-Carboxy-5,6,7,8-tetrahydropterin <=> 7-Carboxy-7-carbaguanine + Ammonia (R10002, EC 4.3.99.3). Catalysed by 7-carboxy-7-deazaguanine synthase: Lferr_0070.
Step 7: 7-Carboxy-7-carbaguanine <=> 7-Cyano-7-carbaguanine. 2 ATP + Ammonia + 7-Carboxy-7-carbaguanine <=> 2 AMP + 2 Diphosphate + 7-Cyano-7-carbaguanine (R09978, EC 6.3.4.20). Catalysed by 7-cyano-7-deazaguanine synthase: Lferr_0069.
Step 8: 7-Cyano-7-carbaguanine <=> 7-Aminomethyl-7-carbaguanine. 7-Aminomethyl-7-carbaguanine + 2 NADP+ <=> 7-Cyano-7-carbaguanine + 2 NADPH + 2 H+ (R07605, EC 1.7.1.13). Catalysed by 7-cyano-7-deazaguanine reductase: Lferr_0899.

De novo pyrimidine biosynthesis, glutamine (+ PRPP) => UMP (module M00051, partly present)
Step 1: L-Glutamine <=> Carbamoyl phosphate. 2 ATP + L-Glutamine + HCO3- + H2O <=> 2 ADP + Orthophosphate + L-Glutamate + Carbamoyl phosphate (R00575, EC 6.3.5.5). Catalysed by carbamoyl-phosphate synthase large subunit: Lferr_0789; carbamoyl-phosphate synthase small subunit: Lferr_0790.
Step 2: Carbamoyl phosphate <=> N-Carbamoyl-L-aspartate. Carbamoyl phosphate + L-Aspartate <=> Orthophosphate + N-Carbamoyl-L-aspartate (R01397, EC 2.1.3.2). Catalysed by aspartate carbamoyltransferase catalytic subunit: Lferr_2666.
Step 3: N-Carbamoyl-L-aspartate <=> (S)-Dihydroorotate. (S)-Dihydroorotate + H2O <=> N-Carbamoyl-L-aspartate (R01993, EC 3.5.2.3). Catalysed by dihydroorotase: Lferr_1180, Lferr_1369, Lferr_2665.
Step 4: (S)-Dihydroorotate <=> Orotate. (S)-Dihydroorotate + Quinone <=> Orotate + Hydroquinone (R01868, EC 1.3.5.2). Catalysed by dihydroorotate dehydrogenase: Lferr_1911.
Step 5: Orotate + 5-Phospho-alpha-D-ribose 1-diphosphate <=> Orotidine 5'-phosphate. Orotidine 5'-phosphate + Diphosphate <=> Orotate + 5-Phospho-alpha-D-ribose 1-diphosphate (R01870, EC 2.4.2.10). Catalysed by orotate phosphoribosyltransferase: Lferr_1029.
Step 6: Orotidine 5'-phosphate <=> UMP. Orotidine 5'-phosphate <=> UMP + CO2 (R00965, EC 4.1.1.23). Catalysed by orotidine-5'-phosphate decarboxylase: Lferr_1028.

Adenine ribonucleotide degradation, AMP => Urate (module M00958, partly present)
Step 1: AMP <=> IMP. Reaction R00181. No gene is listed for this step.
Step 2: IMP <=> Inosine. IMP + H2O <=> Inosine + Orthophosphate (R01126, EC 3.1.3.5). Catalysed by 5'/3'-nucleotidase: Lferr_0628.
Step 3: From the substrate of step 1: AMP <=> Adenosine. AMP + H2O <=> Adenosine + Orthophosphate (R00183, EC 3.1.3.5). Catalysed by 5'/3'-nucleotidase: Lferr_0628.
Step 4: Adenosine <=> Inosine. Adenosine + H2O <=> Inosine + Ammonia (R01560, EC 3.5.4.4). Catalysed by purine-nucleoside/S-methyl-5'-thioadenosine phosphorylase / adenosine deaminase: Lferr_0594.
Step 5: Inosine <=> Hypoxanthine. Inosine + Orthophosphate <=> Hypoxanthine + alpha-D-Ribose 1-phosphate (R01863, EC 2.4.2.1). Catalysed by purine-nucleoside/S-methyl-5'-thioadenosine phosphorylase / adenosine deaminase: Lferr_0594; purine/pyrimidine-nucleoside phosphorylase: Lferr_0567.
Step 6: Hypoxanthine <=> Xanthine. Hypoxanthine + NAD+ + H2O <=> Xanthine + NADH + H+ (R01768, EC 1.17.1.4). Catalysed by xanthine dehydrogenase YagS FAD-binding subunit: Lferr_0951; xanthine dehydrogenase YagT iron-sulfur-binding subunit: Lferr_0953.
Step 7: Xanthine <=> Urate. Xanthine + NAD+ + H2O <=> Urate + NADH + H+ (R02103, EC 1.17.1.4). Catalysed by xanthine dehydrogenase YagS FAD-binding subunit: Lferr_0951; xanthine dehydrogenase YagT iron-sulfur-binding subunit: Lferr_0953.

Thiamine biosynthesis, prokaryotes, AIR (+ DXP/glycine) => TMP/TPP (module M00895, partly present)
Step 1: Sulfur-carrier protein <=> Adenylyl-[sulfur-carrier protein]. Reaction R07459. No gene is listed for this step.
Step 2: Adenylyl-[sulfur-carrier protein] <=> Thiocarboxy-[sulfur-carrier protein]. Reaction R07461. No gene is listed for this step.
Step 3: New starting compound: Glycine <=> Iminoglycine. Glycine + Oxygen <=> Iminoglycine + Hydrogen peroxide (R07463, EC 1.4.3.19). Catalysed by glycine oxidase: Lferr_1624.
Step 4: 1-Deoxy-D-xylulose 5-phosphate + Iminoglycine + Thiocarboxy-[sulfur-carrier protein] <=> 2-[(2R,5Z)-2-Carboxy-4-methylthiazol-5(2H)-ylidene]ethyl phosphate. 1-Deoxy-D-xylulose 5-phosphate + Iminoglycine + Thiocarboxy-[sulfur-carrier protein] <=> 2-[(2R,5Z)-2-Carboxy-4-methylthiazol-5(2H)-ylidene]ethyl phosphate + Sulfur-carrier protein + 2 H2O (R10247, EC 2.8.1.10). Catalysed by thiazole synthase: Lferr_0793.
Step 5: 2-[(2R,5Z)-2-Carboxy-4-methylthiazol-5(2H)-ylidene]ethyl phosphate <=> 2-(2-Carboxy-4-methylthiazol-5-yl)ethyl phosphate. Reaction R09977. No gene is listed for this step.
Step 6: New starting compound: Aminoimidazole ribotide <=> 4-Amino-2-methyl-5-(phosphooxymethyl)pyrimidine. Aminoimidazole ribotide + S-Adenosyl-L-methionine <=> 4-Amino-2-methyl-5-(phosphooxymethyl)pyrimidine + 5'-Deoxyadenosine + L-Methionine + Formate + CO (R03472, EC 4.1.99.17). Catalysed by phosphomethylpyrimidine synthase: Lferr_1064.
Step 7: 4-Amino-2-methyl-5-(phosphooxymethyl)pyrimidine <=> 4-Amino-5-hydroxymethyl-2-methylpyrimidine diphosphate. ATP + 4-Amino-2-methyl-5-(phosphooxymethyl)pyrimidine <=> ADP + 4-Amino-5-hydroxymethyl-2-methylpyrimidine diphosphate (R04509, EC 2.7.4.7). Catalysed by hydroxymethylpyrimidine/phosphomethylpyrimidine kinase: Lferr_2903.
Step 8: 4-Amino-5-hydroxymethyl-2-methylpyrimidine diphosphate + 2-(2-Carboxy-4-methylthiazol-5-yl)ethyl phosphate <=> Thiamin monophosphate. 4-Amino-5-hydroxymethyl-2-methylpyrimidine diphosphate + 2-(2-Carboxy-4-methylthiazol-5-yl)ethyl phosphate <=> Thiamin monophosphate + Diphosphate + CO2 (R10712, EC 2.5.1.3). Catalysed by thiamine-phosphate pyrophosphorylase: Lferr_2902.
Step 9: Thiamin monophosphate <=> Thiamin diphosphate. ATP + Thiamin monophosphate <=> ADP + Thiamin diphosphate (R00617, EC 2.7.4.16). Catalysed by thiamine-monophosphate kinase: Lferr_1047.

Pyridoxal phosphate biosynthesis, erythrose-4P => pyridoxal-P (module M00124, partly present)
Step 1: D-Erythrose 4-phosphate <=> 4-Phospho-D-erythronate. Reaction R01825. No gene is listed for this step.
Step 2: 4-Phospho-D-erythronate <=> 2-Oxo-3-hydroxy-4-phosphobutanoate. Reaction R04210. No gene is listed for this step.
Step 3: 2-Oxo-3-hydroxy-4-phosphobutanoate <=> O-Phospho-4-hydroxy-L-threonine. O-Phospho-4-hydroxy-L-threonine + 2-Oxoglutarate <=> 2-Oxo-3-hydroxy-4-phosphobutanoate + L-Glutamate (R05085, EC 2.6.1.52). Catalysed by phosphoserine aminotransferase: Lferr_1017.
Step 4: O-Phospho-4-hydroxy-L-threonine <=> 2-Amino-3-oxo-4-phosphonooxybutyrate. O-Phospho-4-hydroxy-L-threonine + NAD+ <=> 2-Amino-3-oxo-4-phosphonooxybutyrate + NADH + H+ (R05681, EC 1.1.1.262). Catalysed by 4-hydroxythreonine-4-phosphate dehydrogenase: Lferr_0344.
Step 5: 2-Amino-3-oxo-4-phosphonooxybutyrate <=> 3-Amino-2-oxopropyl phosphate. 2-Amino-3-oxo-4-phosphonooxybutyrate <=> 3-Amino-2-oxopropyl phosphate + CO2 (R07406, EC 1.1.1.262). Catalysed by 4-hydroxythreonine-4-phosphate dehydrogenase: Lferr_0344.
Step 6: 3-Amino-2-oxopropyl phosphate <=> Pyridoxine phosphate. 3-Amino-2-oxopropyl phosphate + 1-Deoxy-D-xylulose 5-phosphate <=> Pyridoxine phosphate + Orthophosphate + 2 H2O (R05838, EC 2.6.99.2). Catalysed by pyridoxine 5-phosphate synthase: Lferr_1124.
Step 7: Pyridoxine phosphate <=> Pyridoxal phosphate. Pyridoxine phosphate + Oxygen <=> Hydrogen peroxide + Pyridoxal phosphate (R00278, EC 1.4.3.5). Catalysed by pyridoxamine 5'-phosphate oxidase: Lferr_0778.

Trehalose biosynthesis, D-glucose-1P => trehalose (module M00565, partly present)
Step 1: D-Glucose 1-phosphate <=> ADP-glucose. Reaction R00948 (Lferr_2459), as in step 3 of module M00854.
Step 2: ADP-glucose <=> Amylose. Reaction R02421 (Lferr_2303), as in step 4 of module M00854.
Step 3: Amylose <=> Starch. Reaction R02110 (Lferr_2458), as in step 5 of module M00854.
Step 4: Starch <=> Maltodextrin. Reaction R11261. No gene is listed for this step.
Step 5: Maltodextrin <=> 1-alpha-D-[(1->4)-alpha-D-Glucosyl](n-1)-alpha-D-glucopyranoside (R01824, EC 5.4.99.15). Catalysed by (1->4)-alpha-D-glucan 1-alpha-D-glucosylmutase: Lferr_1738.
Step 6: 1-alpha-D-[(1->4)-alpha-D-Glucosyl](n-1)-alpha-D-glucopyranoside <=> alpha,alpha-Trehalose. 1-alpha-D-[(1->4)-alpha-D-Glucosyl](n-1)-alpha-D-glucopyranoside + H2O <=> alpha,alpha-Trehalose + Maltodextrin (R11256, EC 3.2.1.141). Catalysed by maltooligosyltrehalose trehalohydrolase: Lferr_1739.

ADP-LDmanHep biosynthesis, sedoheptulose-7P => ADP-LDmanHep (module M00064, partly present)
Step 1: Sedoheptulose 7-phosphate <=> D-glycero-beta-D-manno-Heptose 7-phosphate (R05645, EC 5.3.1.28). Catalysed by D-sedoheptulose 7-phosphate isomerase: Lferr_0862.
Step 2: D-glycero-beta-D-manno-Heptose 7-phosphate <=> D-glycero-beta-D-manno-Heptose 1,7-bisphosphate. ATP + D-glycero-beta-D-manno-Heptose 7-phosphate <=> ADP + D-glycero-beta-D-manno-Heptose 1,7-bisphosphate (R05646, EC 2.7.1.167). Catalysed by D-glycero-beta-D-manno-heptose-7-phosphate kinase: Lferr_1129.
Step 3: D-glycero-beta-D-manno-Heptose 1,7-bisphosphate <=> D-glycero-beta-D-manno-Heptose 1-phosphate. D-glycero-beta-D-manno-Heptose 1,7-bisphosphate + H2O <=> D-glycero-beta-D-manno-Heptose 1-phosphate + Orthophosphate (R05647, EC 3.1.3.82). Catalysed by D-glycero-D-manno-heptose 1,7-bisphosphate phosphatase: Lferr_2211.
Step 4: D-glycero-beta-D-manno-Heptose 1-phosphate <=> ADP-D-glycero-beta-D-manno-heptose. Reaction R05644. No gene is listed for this step.
Step 5: ADP-D-glycero-beta-D-manno-heptose <=> ADP-L-glycero-beta-D-manno-heptose (R05176, EC 5.1.3.20). Catalysed by ADP-L-glycero-D-manno-heptose 6-epimerase: Lferr_1635.

Pantothenate biosynthesis, valine/L-aspartate => pantothenate (module M00119, partly present)
Step 1: L-Valine <=> 3-Methyl-2-oxobutanoic acid. Reaction R01214 (Lferr_0703), as in step 5 of module M00019.
Step 2: 3-Methyl-2-oxobutanoic acid <=> 2-Dehydropantoate. 5,10-Methylenetetrahydrofolate + 3-Methyl-2-oxobutanoic acid + H2O <=> Tetrahydrofolate + 2-Dehydropantoate (R01226, EC 2.1.2.11). Catalysed by 3-methyl-2-oxobutanoate hydroxymethyltransferase: Lferr_1447.
Step 3: 2-Dehydropantoate <=> (R)-Pantoate. Reaction R02472. No gene is listed for this step.
Step 4: New starting compound: L-Aspartate <=> beta-Alanine. L-Aspartate <=> beta-Alanine + CO2 (R00489, EC 4.1.1.11). Catalysed by aspartate 1-decarboxylase: Lferr_2688.
Step 5: (R)-Pantoate + beta-Alanine <=> Pantothenate. ATP + (R)-Pantoate + beta-Alanine <=> AMP + Diphosphate + Pantothenate (R02473, EC 6.3.2.1). Catalysed by pantoate--beta-alanine ligase: Lferr_1446.

Guanine ribonucleotide degradation, GMP => Urate (module M00959, partly present)
Step 1: GMP <=> Guanosine. GMP + H2O <=> Guanosine + Orthophosphate (R01227, EC 3.1.3.5). Catalysed by 5'/3'-nucleotidase: Lferr_0628.
Step 2: Guanosine <=> Guanine. Guanosine + Orthophosphate <=> Guanine + alpha-D-Ribose 1-phosphate (R02147, EC 2.4.2.1). Catalysed by purine-nucleoside/S-methyl-5'-thioadenosine phosphorylase / adenosine deaminase: Lferr_0594; purine/pyrimidine-nucleoside phosphorylase: Lferr_0567.
Step 3: Guanine <=> Xanthine. Guanine + H2O <=> Xanthine + Ammonia (R01676, EC 3.5.4.3). Catalysed by guanine deaminase: Lferr_0915.
Step 4: Xanthine <=> Urate. Reaction R02103 (Lferr_0951, Lferr_0953), as in step 7 of module M00958.

Tyrosine biosynthesis, chorismate => HPP => tyrosine (module M00025, partly present)
Step 1: Chorismate <=> Prephenate (R01715, EC 5.4.99.5). Catalysed by chorismate mutase / prephenate dehydratase: Lferr_1019.
Step 2: Prephenate <=> 3-(4-Hydroxyphenyl)pyruvate. Prephenate + NAD+ <=> 3-(4-Hydroxyphenyl)pyruvate + CO2 + NADH + H+ (R01728, EC 1.3.1.12). Catalysed by prephenate dehydrogenase: Lferr_1022.
Step 3: 3-(4-Hydroxyphenyl)pyruvate <=> L-Tyrosine. L-Tyrosine + 2-Oxoglutarate <=> 3-(4-Hydroxyphenyl)pyruvate + L-Glutamate (R00734, EC 2.6.1.1, 2.6.1.9). Catalysed by aspartate aminotransferase: Lferr_1687; histidinol-phosphate aminotransferase: Lferr_1020, Lferr_2651.

C1-unit interconversion, prokaryotes (module M00140, partly present)
Step 1: Tetrahydrofolate <=> 5,10-Methylenetetrahydrofolate. 5,10-Methylenetetrahydrofolate + Glycine + H2O <=> Tetrahydrofolate + L-Serine (R00945, EC 2.1.2.1). Catalysed by glycine hydroxymethyltransferase: Lferr_0471.
Step 2: 5,10-Methylenetetrahydrofolate <=> 5,10-Methenyltetrahydrofolate. 5,10-Methylenetetrahydrofolate + NADP+ <=> 5,10-Methenyltetrahydrofolate + NADPH (R01220, EC 1.5.1.5). Catalysed by methylenetetrahydrofolate dehydrogenase (NADP+) / methenyltetrahydrofolate cyclohydrolase: Lferr_1552.
Step 3: 5,10-Methenyltetrahydrofolate <=> 10-Formyltetrahydrofolate. 5,10-Methenyltetrahydrofolate + H2O <=> 10-Formyltetrahydrofolate + H+ (R01655, EC 3.5.4.9). Catalysed by methylenetetrahydrofolate dehydrogenase (NADP+) / methenyltetrahydrofolate cyclohydrolase: Lferr_1552.
Step 4: 10-Formyltetrahydrofolate <=> Tetrahydrofolate. Reaction R00943. No gene is listed for this step.

Isoleucine biosynthesis, pyruvate => 2-oxobutanoate (module M00535, partly present)
Step 1: Pyruvate <=> (R)-2-Methylmalate. Reaction R07399. No gene is listed for this step.
Step 2: (R)-2-Methylmalate <=> 2-Methylmaleate. (R)-2-Methylmalate <=> 2-Methylmaleate + H2O (R03896, EC 4.2.1.35). Catalysed by 3-isopropylmalate/(R)-2-methylmalate dehydratase large subunit: Lferr_0775; 3-isopropylmalate/(R)-2-methylmalate dehydratase small subunit: Lferr_0776.
Step 3: 2-Methylmaleate <=> D-erythro-3-Methylmalate. 2-Methylmaleate + H2O <=> D-erythro-3-Methylmalate (R03898, EC 4.2.1.35). Catalysed by 3-isopropylmalate/(R)-2-methylmalate dehydratase large subunit: Lferr_0775; 3-isopropylmalate/(R)-2-methylmalate dehydratase small subunit: Lferr_0776.
Step 4: D-erythro-3-Methylmalate <=> 2-Oxobutanoate. 2-Oxobutanoate + CO2 + NADH + H+ <=> D-erythro-3-Methylmalate + NAD+ (R00994, EC 1.1.1.85). Catalysed by 3-isopropylmalate dehydrogenase: Lferr_1732.

Thiamine salvage pathway, HMP/HET => TMP (module M00899, partly present)
Step 1: 5-(2-Hydroxyethyl)-4-methylthiazole <=> 4-Methyl-5-(2-phosphooxyethyl)thiazole. Reaction R04448. No gene is listed for this step.
Step 2: New starting compound: 4-Amino-5-hydroxymethyl-2-methylpyrimidine <=> 4-Amino-2-methyl-5-(phosphooxymethyl)pyrimidine. ATP + 4-Amino-5-hydroxymethyl-2-methylpyrimidine <=> ADP + 4-Amino-2-methyl-5-(phosphooxymethyl)pyrimidine (R03471, EC 2.7.1.49). Catalysed by hydroxymethylpyrimidine/phosphomethylpyrimidine kinase: Lferr_2903.
Step 3: 4-Amino-2-methyl-5-(phosphooxymethyl)pyrimidine <=> 4-Amino-5-hydroxymethyl-2-methylpyrimidine diphosphate. Reaction R04509 (Lferr_2903), as in step 7 of module M00895.
Step 4: 4-Amino-5-hydroxymethyl-2-methylpyrimidine diphosphate + 4-Methyl-5-(2-phosphooxyethyl)thiazole <=> Thiamin monophosphate. 4-Amino-5-hydroxymethyl-2-methylpyrimidine diphosphate + 4-Methyl-5-(2-phosphooxyethyl)thiazole <=> Diphosphate + Thiamin monophosphate (R03223, EC 2.5.1.3). Catalysed by thiamine-phosphate pyrophosphorylase: Lferr_2902.

C10-C20 isoprenoid biosynthesis, bacteria (module M00364, partly present)
Step 1: Dimethylallyl diphosphate + Isopentenyl diphosphate <=> Geranyl diphosphate. Dimethylallyl diphosphate + Isopentenyl diphosphate <=> Diphosphate + Geranyl diphosphate (R01658, EC 2.5.1.1). Catalysed by farnesyl diphosphate synthase: Lferr_1643.
Step 2: Geranyl diphosphate + Isopentenyl diphosphate <=> trans,trans-Farnesyl diphosphate. Geranyl diphosphate + Isopentenyl diphosphate <=> Diphosphate + trans,trans-Farnesyl diphosphate (R02003, EC 2.5.1.10). Catalysed by farnesyl diphosphate synthase: Lferr_1643.
Step 3: trans,trans-Farnesyl diphosphate + Isopentenyl diphosphate <=> Geranylgeranyl diphosphate. Reaction R02061. No gene is listed for this step.

Glycogen degradation, glycogen => glucose-6P (module M00855, partly present)
Step 1: Starch <=> D-Glucose 1-phosphate. Starch + Orthophosphate <=> Amylose + D-Glucose 1-phosphate (R02111, EC 2.4.1.1). Catalysed by glycogen phosphorylase: Lferr_0685, Lferr_1476; 4-alpha-glucanotransferase: Lferr_2461.
Step 2: D-Glucose 1-phosphate <=> D-Glucose 6-phosphate (R08639, EC 5.4.2.2). Catalysed by phosphoglucomutase: Lferr_1963.

GDP-DDmanHep biosynthesis, sedoheptulose-7P => GDP-DDmanHep (module M01028, partly present)
Step 1: Sedoheptulose 7-phosphate <=> D-glycero-alpha-D-manno-Heptose 7-phosphate (R09769, EC 5.3.1.28). Catalysed by D-sedoheptulose 7-phosphate isomerase: Lferr_0862.
Step 2: D-glycero-alpha-D-manno-Heptose 7-phosphate <=> D-glycero-alpha-D-manno-Heptose 1,7-bisphosphate. Reaction R09770. No gene is listed for this step.
Step 3: D-glycero-alpha-D-manno-Heptose 1,7-bisphosphate <=> D-glycero-alpha-D-manno-Heptose 1-phosphate. D-glycero-alpha-D-manno-Heptose 1,7-bisphosphate + H2O <=> D-glycero-alpha-D-manno-Heptose 1-phosphate + Orthophosphate (R09771, EC 3.1.3.83). Catalysed by D-glycero-D-manno-heptose 1,7-bisphosphate phosphatase: Lferr_2211.
Step 4: D-glycero-alpha-D-manno-Heptose 1-phosphate <=> GDP-D-glycero-alpha-D-manno-heptose. Reaction R09772. No gene is listed for this step.

Further reactions
- trans,trans-Farnesyl diphosphate <=> Presqualene diphosphate. 2 trans,trans-Farnesyl diphosphate <=> Diphosphate + Presqualene diphosphate (R00702, EC 2.5.1.96). Catalysed by 4,4'-diapophytoene synthase: Lferr_1784.
- Pyruvate <=> Phosphoenolpyruvate. ATP + Pyruvate + H2O <=> AMP + Phosphoenolpyruvate + Orthophosphate (R00199, EC 2.7.9.2). Catalysed by pyruvate, water dikinase: Lferr_1493.
- 2-Oxoglutarate + Acetyl-CoA <=> (R)-2-Hydroxybutane-1,2,4-tricarboxylate. Acetyl-CoA + H2O + 2-Oxoglutarate <=> (R)-2-Hydroxybutane-1,2,4-tricarboxylate + CoA (R00271, EC 2.3.3.14). Catalysed by homocitrate synthase NifV: Lferr_1224.
- 2-Oxoglutarate <=> L-Glutamate. L-Glutamate + NADP+ + H2O <=> 2-Oxoglutarate + Ammonia + NADPH + H+ (R00248, EC 1.4.1.13). Catalysed by glutamate synthase (NADPH) large chain: Lferr_0878; glutamate synthase (NADPH) small chain: Lferr_0877.
- Uroporphyrinogen III <=> Precorrin 2. 2 S-Adenosyl-L-methionine + Uroporphyrinogen III <=> 2 S-Adenosyl-L-homocysteine + Precorrin 2 (R03194, EC 2.1.1.107). Catalysed by uroporphyrin-III C-methyltransferase: Lferr_2725.
- Sirohydrochlorin <=> Cobalt-sirohydrochlorin. Sirohydrochlorin + Cobalt ion <=> Cobalt-sirohydrochlorin + 2 H+ (R05807, EC 4.99.1.3). Catalysed by sirohydrochlorin cobaltochelatase: Lferr_2726.
- trans-Anhydromevalonate 5-phosphate <=> Isopentenyl phosphate. trans-Anhydromevalonate 5-phosphate <=> Isopentenyl phosphate + CO2 (R12895, EC 4.1.1.126). Catalysed by flavin prenyltransferase: Lferr_0796.
- 5-Oxopentanoate <=> Glutarate. 5-Oxopentanoate + NAD+ + H2O <=> Glutarate + NADH + H+ (R02401, EC 1.2.1.20). Catalysed by succinate-semialdehyde dehydrogenase / glutarate-semialdehyde dehydrogenase: Lferr_1262.
- D-Lysine <=> 6-Amino-2-oxohexanoate (R13034). Catalysed by D-lysine oxidase: Lferr_0868.
- D-Ribulose 1,5-bisphosphate <=> 2-Phosphoglycolate + 3-Phospho-D-glycerate. D-Ribulose 1,5-bisphosphate + Oxygen <=> 3-Phospho-D-glycerate + 2-Phosphoglycolate (R03140, EC 4.1.1.39). Catalysed by ribulose-bisphosphate carboxylase large chain: Lferr_1389, Lferr_1814, Lferr_2660; ribulose-bisphosphate carboxylase small chain: Lferr_1388, Lferr_2661.
- 2-Phosphoglycolate <=> Glycolate. 2-Phosphoglycolate + H2O <=> Glycolate + Orthophosphate (R01334, EC 3.1.3.18). Catalysed by phosphoglycolate phosphatase: Lferr_1872, Lferr_2847.
- Glycolate + Oxygen <=> Glyoxylate + Hydrogen peroxide (R00475, EC 1.1.3.15). Catalysed by glycolate dehydrogenase FAD-linked subunit: Lferr_1362; glycolate dehydrogenase FAD-binding subunit: Lferr_1361; glycolate dehydrogenase iron-sulfur subunit: Lferr_1360.
- Uridine <=> alpha-D-Ribose 1-phosphate. Uridine + Orthophosphate <=> Uracil + alpha-D-Ribose 1-phosphate (R01876, EC 2.4.2.2). Catalysed by purine/pyrimidine-nucleoside phosphorylase: Lferr_0567.
- Demethylmenaquinol <=> Menaquinol. Demethylmenaquinol + S-Adenosyl-L-methionine <=> Menaquinol + S-Adenosyl-L-homocysteine (R09736, EC 2.1.1.163). Catalysed by demethylmenaquinone methyltransferase / 2-methoxy-6-polyprenyl-1,4-benzoquinol methylase: Lferr_0466.
- trans-Cinnamate <=> cis-3-(3-Carboxyethenyl)-3,5-cyclohexadiene-1,2-diol. trans-Cinnamate + Oxygen + NADH + H+ <=> cis-3-(3-Carboxyethenyl)-3,5-cyclohexadiene-1,2-diol + NAD+ (R06783, EC 1.14.12.19). Catalysed by 3-phenylpropionate/trans-cinnamate dioxygenase ferredoxin reductase component: Lferr_0983.
- Oxaloacetate + Propanoyl-CoA <=> 2-Methylcitrate. 2-Methylcitrate + CoA <=> Propanoyl-CoA + Oxaloacetate + H2O (R00931, EC 2.3.3.5). Catalysed by 2-methylcitrate synthase: Lferr_2672.
- (Z)-But-2-ene-1,2,3-tricarboxylate <=> (2S,3R)-3-Hydroxybutane-1,2,3-tricarboxylate. (2S,3R)-3-Hydroxybutane-1,2,3-tricarboxylate <=> (Z)-But-2-ene-1,2,3-tricarboxylate + H2O (R04425, EC 4.2.1.99). Catalysed by aconitate hydratase A / 2-methylisocitrate dehydratase: Lferr_0585.
- L-Leucine <=> 4-Methyl-2-oxopentanoate. L-Leucine + 2-Oxoglutarate <=> 4-Methyl-2-oxopentanoate + L-Glutamate (R01090, EC 2.6.1.42). Catalysed by branched-chain amino acid aminotransferase: Lferr_0703.
- Oxaloacetate <=> L-Aspartate. L-Aspartate + 2-Oxoglutarate <=> Oxaloacetate + L-Glutamate (R00355, EC 2.6.1.1). Catalysed by aspartate aminotransferase: Lferr_1687.
- Anthraniloyl-CoA <=> 2-Methylquinolin-4-ol. Anthraniloyl-CoA + 2 Malonyl-CoA <=> 2-Methylquinolin-4-ol + 3 CO2 + 3 CoA (R12049, EC 2.3.1.-). Catalysed by acyl carrier protein: Lferr_0940, Lferr_1584.
- Indoleglycerol phosphate <=> Indole. Indoleglycerol phosphate <=> Indole + D-Glyceraldehyde 3-phosphate (R02340, EC 4.2.1.20). Catalysed by tryptophan synthase alpha chain: Lferr_1726; tryptophan synthase beta chain: Lferr_1727.
- Nitrogen <=> Ammonia. 16 ATP + Nitrogen + 8 Reduced ferredoxin + 8 H+ + 16 H2O <=> 16 Orthophosphate + 16 ADP + 8 Oxidized ferredoxin + 2 Ammonia + Hydrogen (R05185, EC 1.18.6.1). Catalysed by nitrogenase molybdenum-iron protein alpha chain: Lferr_1239; nitrogenase iron protein NifH: Lferr_1240; nitrogenase molybdenum-iron protein beta chain: Lferr_1238.
- Acetate <=> Acetyl-CoA. ATP + Acetate + CoA <=> AMP + Diphosphate + Acetyl-CoA (R00235, EC 6.2.1.1). Catalysed by acetyl-CoA synthetase: Lferr_1637.
- 5,10-Methylenetetrahydrofolate <=> 5-Methyltetrahydrofolate. 5-Methyltetrahydrofolate + NAD+ <=> 5,10-Methylenetetrahydrofolate + NADH + H+ (R07168, EC 1.5.1.54). Catalysed by methylenetetrahydrofolate reductase (NADH): Lferr_0692.
- L-Threonine <=> 2-Oxobutanoate. L-Threonine <=> 2-Oxobutanoate + Ammonia (R00996, EC 4.3.1.19). Catalysed by threonine dehydratase: Lferr_0870.
- L-Serine <=> O-Acetyl-L-serine. L-Serine + Acetyl-CoA <=> O-Acetyl-L-serine + CoA (R00586, EC 2.3.1.30). Catalysed by serine O-acetyltransferase: Lferr_0820, Lferr_1223.
- Ammonia <=> L-Glutamine. ATP + L-Glutamate + Ammonia <=> ADP + Orthophosphate + L-Glutamine (R00253, EC 6.3.1.2). Catalysed by glutamine synthetase: Lferr_0626.
- (2R)-3-Sulfolactate <=> 3-Sulfopyruvate. (2R)-3-Sulfolactate + NAD+ <=> 3-Sulfopyruvate + NADH + H+ (R07136, EC 1.1.1.37). Catalysed by malate dehydrogenase: Lferr_2610.
- L-Serine <=> Pyruvate. L-Serine <=> Pyruvate + Ammonia (R00220, EC 4.3.1.19). Catalysed by threonine dehydratase: Lferr_0870.
- 8-Amino-7-(carboxyamino)nonanoate <=> Dethiobiotin. 8-Amino-7-(carboxyamino)nonanoate + ATP <=> Dethiobiotin + ADP + Orthophosphate (R12934, EC 6.3.3.3). Catalysed by dethiobiotin synthetase: Lferr_0422, Lferr_1373.
- CDP-4-dehydro-6-deoxy-D-glucose <=> CDP-4-dehydro-3,6-dideoxy-D-glucose. CDP-4-dehydro-3,6-dideoxy-D-glucose + NAD+ + H2O <=> CDP-4-dehydro-6-deoxy-D-glucose + NADH + H+ (R03391, EC 1.17.1.1). Catalysed by CDP-4-dehydro-6-deoxyglucose reductase, E3: Lferr_0428, Lferr_0984.
- CDP-4-dehydro-6-deoxy-D-glucose <=> CDP-4-dehydro-3,6-dideoxy-D-glucose. CDP-4-dehydro-3,6-dideoxy-D-glucose + NADP+ + H2O <=> CDP-4-dehydro-6-deoxy-D-glucose + NADPH + H+ (R03392, EC 1.17.1.1). Catalysed by CDP-4-dehydro-6-deoxyglucose reductase, E3: Lferr_0428, Lferr_0984.
- S-Adenosyl-L-homocysteine <=> L-Homocysteine. S-Adenosyl-L-homocysteine + H2O <=> Adenosine + L-Homocysteine (R00192, EC 3.13.2.1). Catalysed by adenosylhomocysteinase: Lferr_0691.
- 1D-myo-Inositol 3-phosphate <=> myo-Inositol. 1D-myo-Inositol 3-phosphate + H2O <=> myo-Inositol + Orthophosphate (R01187, EC 3.1.3.25). Catalysed by myo-inositol-1(or 4)-monophosphatase: Lferr_0818, Lferr_2855.
- L-Arginine <=> Agmatine. L-Arginine <=> Agmatine + CO2 (R00566, EC 4.1.1.19). Catalysed by arginine decarboxylase: Lferr_1186.
- (S)-Malate <=> Pyruvate + CO2. (S)-Malate + NADP+ <=> Pyruvate + CO2 + NADPH + H+ (R00216, EC 1.1.1.40). Catalysed by malate dehydrogenase (oxaloacetate-decarboxylating)(NADP+): Lferr_0809.
- UDP-alpha-D-galactose <=> UDP-glucose. UDP-glucose <=> UDP-alpha-D-galactose (R00291, EC 5.1.3.2). Catalysed by UDP-glucose 4-epimerase: Lferr_1961.
- 1-Acyl-sn-glycerol 3-phosphate <=> Phosphatidate. Phosphatidate + CoA <=> 1-Acyl-sn-glycerol 3-phosphate + Acyl-CoA (R02241, EC 2.3.1.51). Catalysed by 1-acyl-sn-glycerol-3-phosphate acyltransferase: Lferr_0059, Lferr_2212.
- (S)-1-Pyrroline-5-carboxylate <=> L-Proline. L-Proline + NAD+ <=> (S)-1-Pyrroline-5-carboxylate + NADH + H+ (R01248, EC 1.5.1.2). Catalysed by pyrroline-5-carboxylate reductase: Lferr_0439.
